Pathway: Glycerophospholipid metabolism - Haemophilus influenzae PittEE (nontypeable)
KEGG pathway hip00564
Organism: Haemophilus influenzae PittEE (nontypeable) (Prokaryotes > Bacteria > other Gammaproteobacteria > Haemophilus)
The steps and any description are KEGG's general ones. This genome's genes are matched to them by orthology.
Class: Metabolism > Lipid metabolism

## Phosphatidylethanolamine (PE) biosynthesis, PA => PS => PE (module M00093, complete in this genome)
1. Phosphatidate => CDP-diacylglycerol. CTP + Phosphatidate <=> Diphosphate + CDP-diacylglycerol (R01799, EC 2.7.7.41). Catalysed by phosphatidate cytidylyltransferase: CGSHiEE_07420.
2. CDP-diacylglycerol => Phosphatidylserine. CDP-diacylglycerol + L-Serine <=> CMP + Phosphatidylserine (R01800, EC 2.7.8.8). Catalysed by CDP-diacylglycerol---serine O-phosphatidyltransferase: CGSHiEE_00870.
3. Phosphatidylserine => Phosphatidylethanolamine. Phosphatidylserine <=> Phosphatidylethanolamine + CO2 (R02055, EC 4.1.1.65). Catalysed by phosphatidylserine decarboxylase: CGSHiEE_02480.

## Further reactions
* 1,2-Diacyl-sn-glycerol => Phosphatidate. ATP + 1,2-Diacyl-sn-glycerol <=> ADP + Phosphatidate (R02240, EC 2.7.1.107). Catalysed by diacylglycerol kinase (ATP): CGSHiEE_01325.
* sn-Glycero-3-phosphocholine => sn-Glycerol 3-phosphate + Choline. sn-Glycero-3-phosphocholine + H2O <=> Choline + sn-Glycerol 3-phosphate (R01030, EC 3.1.4.46). Catalysed by glycerophosphoryl diester phosphodiesterase: CGSHiEE_08745.
* sn-Glycerol 3-phosphate <=> Glycerone phosphate. sn-Glycerol 3-phosphate + NAD+ <=> Glycerone phosphate + NADH + H+ (R00842, EC 1.1.1.94). Catalysed by glycerol-3-phosphate dehydrogenase (NAD(P)+): gpsA (CGSHiEE_02000).
* 1-Acyl-sn-glycerol 3-phosphate => Phosphatidate. Phosphatidate + CoA <=> 1-Acyl-sn-glycerol 3-phosphate + Acyl-CoA (R02241, EC 2.3.1.51). Catalysed by 1-acyl-sn-glycerol-3-phosphate acyltransferase: CGSHiEE_08450.
* sn-Glycerol 3-phosphate <=> Glycerone phosphate. sn-Glycerol 3-phosphate + NADP+ <=> Glycerone phosphate + NADPH + H+ (R00844, EC 1.1.1.94). Catalysed by glycerol-3-phosphate dehydrogenase (NAD(P)+): gpsA.
* sn-Glycerol 3-phosphate <=> Glycerone phosphate. sn-Glycerol 3-phosphate + FAD <=> Glycerone phosphate + FADH2 (R00848, EC 1.1.5.3). Catalysed by glycerol-3-phosphate dehydrogenase: glpA (CGSHiEE_08755); glycerol-3-phosphate dehydrogenase subunit B: CGSHiEE_08760; glycerol-3-phosphate dehydrogenase subunit C: CGSHiEE_08765.
* sn-Glycerol 3-phosphate => 1-Acyl-sn-glycerol 3-phosphate. sn-Glycerol 3-phosphate + Acyl-CoA <=> 1-Acyl-sn-glycerol 3-phosphate + CoA (R00851, EC 2.3.1.15). Catalysed by glycerol-3-phosphate O-acyltransferase: CGSHiEE_08365.
* sn-Glycerol 3-phosphate => 1-Acyl-sn-glycerol 3-phosphate. Acyl phosphate + sn-Glycerol 3-phosphate <=> 1-Acyl-sn-glycerol 3-phosphate + Orthophosphate (R12241, EC 2.3.1.275). Catalysed by acyl phosphate:glycerol-3-phosphate acyltransferase: CGSHiEE_01725.
* sn-Glycero-3-phosphoethanolamine => Ethanolamine + sn-Glycerol 3-phosphate. sn-Glycero-3-phosphoethanolamine + H2O <=> Ethanolamine + sn-Glycerol 3-phosphate (R01470, EC 3.1.4.46). Catalysed by glycerophosphoryl diester phosphodiesterase: CGSHiEE_08745.
* CDP-diacylglycerol => Phosphatidylglycerophosphate. CDP-diacylglycerol + sn-Glycerol 3-phosphate <=> CMP + Phosphatidylglycerophosphate (R01801, EC 2.7.8.5). Catalysed by CDP-diacylglycerol---glycerol-3-phosphate 3-phosphatidyltransferase: CGSHiEE_02655.
* Phosphatidylglycerophosphate => Phosphatidylglycerol. Phosphatidylglycerophosphate + H2O <=> Phosphatidylglycerol + Orthophosphate (R02029, EC 3.1.3.27). Catalysed by phosphatidylglycerophosphatase A: CGSHiEE_05145; phosphatidylglycerophosphatase B: CGSHiEE_02175.

## Other genes on the map
* CGSHiEE_08985: lysophospholipase L2 [K01048; EC 3.1.1.5]

## Compounds on the reference map, across all species
Acyl-CoA; L-Serine; Acetaldehyde; sn-Glycerol 3-phosphate; Glycerone phosphate; Choline; Phosphatidylcholine; Ethanolamine; CDP-diacylglycerol; CDP-choline; Phosphatidylglycerol; Ethanolamine phosphate; Phosphatidylethanolamine; Phosphatidate; CDP-glycerol; CDP-ethanolamine; Choline phosphate; sn-Glycerol 1-phosphate; 1,2-Diacyl-sn-glycerol; sn-Glycero-3-phosphocholine; 1-Acyl-sn-glycerol 3-phosphate; 1-Phosphatidyl-D-myo-inositol; N-Methylethanolamine phosphate; sn-Glycero-3-phosphoethanolamine; Phosphatidyl-N-methylethanolamine; Acetylcholine; Phosphatidylserine; Acylglycerone phosphate; 1-Acylglycerophosphoinositol; L-Serine-phosphoethanolamine; Phosphatidylglycerophosphate; 2-Acyl-sn-glycerol 3-phosphate; 1-Acyl-sn-glycero-3-phosphocholine; 2-Acyl-sn-glycero-3-phosphocholine; Phosphatidyl-N-dimethylethanolamine; 1-Acyl-sn-glycero-3-phosphoethanolamine; 3-(O-Geranylgeranyl)-sn-glycerol 1-phosphate; 2,3-Bis-(O-geranylgeranyl)-sn-glycerol 1-phosphate; 2-Acyl-sn-glycero-3-phosphoethanolamine; 2-Acyl-sn-glycero-3-phosphoserine; Aminoacyl-phosphatidylglycerol; Cardiolipin; Triethanolamine; Diethanolamine; Phosphodimethylethanolamine; CDP-2,3-bis-(O-geranylgeranyl)-sn-glycerol; 1-Acyl-sn-glycero-3-phosphoserine; 1-Acyl-sn-glycero-3-phosphoglycerol; Monolysocardiolipin; Diacylglycerylhomoserine; Diacylglyceryl-N,N,N-trimethylhomoserine; 2,3-Bis-(O-geranylgeranyl)-sn-glycero-1-phospho-L-serine; 2,3-Bis-(O-phytanyl)-sn-glycerol 1-phosphate; Heptaprenylglyceryl phosphate; Heptaprenylglycerol; Diacetylheptaprenylglycerol

## Modules complete in this genome
* Phosphatidylethanolamine (PE) biosynthesis, PA => PS => PE (M00093)

## Related pathways
* Glycolysis / Gluconeogenesis; Glycine, serine and threonine metabolism; Glycerolipid metabolism; Inositol phosphate metabolism; Pyruvate metabolism
